Streptomycin biosynthesis in Caldithrix abyssi DSM 13497
Subsystem of KBase model GCF_001886815.1, a genome-scale metabolic model of Caldithrix abyssi DSM 13497. It holds 6 reactions and 9 genes.
The model file names no subsystems; reactions are grouped by the subsystem or pathway that their identifiers have in BiGG, VMH, KEGG or MetaCyc, so a group may be only a fragment of its pathway.

1. dTTP:alpha-D-glucose-1-phosphate thymidylyltransferase (rxn01675_c0), EC 2.7.7.24
   Glucose-1-phosphate + TTP <-> PPi + dTDPglucose  (cytosol)
   Genes: Cabys_RS15665

2. dTDPglucose 4,6-hydro-lyase (rxn01997_c0), EC 4.2.1.46
   dTDPglucose -> H2O + dTDP-4-oxo-6-deoxy-D-glucose  (cytosol)
   Genes: Cabys_RS10850

3. dTDP-4-dehydro-6-deoxy-D-glucose 3,5-epimerase (rxn02000_c0), EC 5.1.3.13
   dTDP-4-oxo-6-deoxy-D-glucose <-> dTDP-4-oxo-L-rhamnose  (cytosol)
   Genes: Cabys_RS04780

4. dTDP-6-deoxy-L-mannose:NADP+ 4-oxidoreductase (rxn02003_c0), EC 1.1.1.133
   NADP + dTDP-rhamnose <-> NADPH + H+ + dTDP-4-oxo-L-rhamnose  (cytosol)
   Genes: Cabys_RS17305 and Cabys_RS17250

5. 1D-myo-Inositol 3-phosphate phosphohydrolase (rxn00883_c0), EC 3.1.3.25
   H2O + Inositol 3-phosphate -> Phosphate + L-Inositol  (cytosol)
   Genes: Cabys_RS18690 and Cabys_RS18685

6. ATP:D-glucose 6-phosphotransferase (rxn00216_c0), EC 2.7.1.1, 2.7.1.2
   ATP + D-Glucose <-> ADP + H+ + D-glucose-6-phosphate  (cytosol)
   Genes: Cabys_RS16205 and Cabys_RS12440